One subsystem of Vibrio_cholerae_O1_biovar_eltor_str._N16961_SEED_model (yw595/SEED), a genome-scale metabolic model of Vibrio cholerae O1 biovar El Tor str. N16961: 5 reactions and 6 genes.

reaction | equation | compartment | EC | gene rule | PMID
sedoheptulose 7-phosphate isomerase | Sedoheptulose7-phosphate <-> D-Glycero-D-manno-heptose7-phosphate | cytosol | 5.-.-.- | (peg.2202) or (peg.571) | -
D-glycero-D-manno-heptose 7-phosphate kinase | ATP + D-Glycero-D-manno-heptose7-phosphate <-> ADP + D-Glycero-D-manno-heptose1-7-bisphosphate | cytosol | 2.7.-.- | peg.3916 and peg.3917 | -
D-glycero-D-manno-heptose 1,7-bisphosphate phosphatase | H2O + D-Glycero-D-manno-heptose1-7-bisphosphate -> Phosphate + H+ + D-Glycero-D-manno-heptose1-phosphate | cytosol | 3.1.-.- | peg.896 | -
D-glycero-D-manno-hepose 1-phosphate adenyltransferase | ATP + D-Glycero-D-manno-heptose1-phosphate <-> PPi + ADP-D-glycero-D-manno-heptose | cytosol | 2.7.-.- | peg.3916 and peg.3917 | -
ADP-D-glycero-D-manno-heptose 6-epimerase | ADP-D-glycero-D-manno-heptose <-> ADP-L-glycero-D-manno-heptose | cytosol | 5.1.3.20 | peg.238 | -

Subsystem: LOS core oligosaccharide biosynthesis